56425.4 (emmamglass/ProbioticsAndWomensHealth): Streptomycin biosynthesis
Organism: Mycobacterium bohemicum
8 reactions and 14 genes.
The model file names no subsystems; reactions are grouped by the subsystem or pathway that their identifiers have in BiGG, VMH, KEGG or MetaCyc, so a group may be only a fragment of its pathway.
Identifiers like xyl:ET495_09035 are KEGG genes, often of other species, which seem to stand in for this genome's matching genes.

reaction | equation | compartment | EC | gene rule | PMID
Dttp:Alpha-D-Glucose-1-Phosphate Thymidylyltransferase | TTP + Glucose-1-phosphate <-> PPi + dTDPglucose | cytosol | 2.7.7.24 | xyl:ET495_09035 or mid:MIP_07147 | -
Dtdp-Glucose 4,6-Dehydratase | dTDPglucose -> dTDP-4-oxo-6-deoxy-D-glucose + H2O | cytosol | 4.2.1.46 | mpa:MAP_4225c or hma:rrnAC2178 or otm:OSB_33340 or sgv:B1H19_02845 | -
dTDP-4-dehydro-6-deoxy-D-glucose 3,5-epimerase | dTDP-4-oxo-6-deoxy-D-glucose <-> dTDP-4-oxo-L-rhamnose | cytosol | 5.1.3.13 | mtu:Rv3465 | -
Dtdp-4-Dehydrorhamnose Reductase | dTDP-4-oxo-L-rhamnose + NADPH + H+ <-> dTDP-rhamnose + NADP | cytosol | 1.1.1.133 | mpa:MAP_3380c | -
Hexokinase | ATP + D-Glucose <-> D-glucose-6-phosphate + ADP + H+ | cytosol | 2.7.1.1, 2.7.1.2 | xce:Xcel_2121 or mtu:Rv0650 | -
ATP:streptomycin 6-phosphotransferase | Streptomycin + ATP <-> Streptomycin 6-phosphate + ADP + H+ | cytosol | 2.7.1.72 | fre:Franean1_3590 | -
1D-myo-inositol-3-phosphate lyase (isomerizing) | 6-O-phosphonato-alpha-D-glucopyranose -> Inositol 3-phosphate | cytosol | 5.5.1.4 | mit:OCO_00620 | -
Myo-Inositol-1(Or 4)-Monophosphatase | H2O + Inositol 3-phosphate -> Phosphate + L-Inositol | cytosol | 3.1.3.25 | mfj:MFLOJ_14170 or myo:OEM_29460 | -